Transport in Homo sapiens (part 23 of 114)
Subsystem of ecModel (SysBioChalmers/EnzymeConstrained_humanModels), a genome-scale metabolic model of Homo sapiens. It holds 21726 reactions and 2353 genes.
The model file names no subsystems; reactions are grouped by the subsystem or pathway that their identifiers have in BiGG, VMH, KEGG or MetaCyc, so a group may be only a fragment of its pathway.

reaction | equation | compartment | EC | gene rule | PMID
HMR_2435No5: (No5) | 6.61376e-11 prot_Q6Y1H2 [extracellular] + pmet_HMR_2435 [cytosol] -> H2O [cytosol] + trans,cis,cis-2,13,16-docasatrienoyl-CoA [cytosol] | several | - | HACD2 | -
HMR_2436No1: (No1) | 0.00162443 prot_Q9NZ01 [extracellular] + pmet_HMR_2436 [cytosol] -> (13Z,16Z)-docosadienoyl-CoA [cytosol] + NADP+ [cytosol] | several | - | TECR | -
HMR_2436No2: (No2) | 0.00162443 prot_Q5HYJ1 [extracellular] + pmet_HMR_2436 [cytosol] -> (13Z,16Z)-docosadienoyl-CoA [cytosol] + NADP+ [cytosol] | several | - | TECRL | -
HMR_3444No1: (No1) | 6.82501e-06 prot_P49748 [extracellular] + pmet_HMR_3444 [mitochondria] -> 2-trans-cis,cis,cis,cis-4,8,11,14-eicosapentaenoyl-CoA [mitochondria] + FADH2 [mitochondria] | several | - | ACADVL | -
HMR_3444No2: (No2) | pmet_HMR_3444 [mitochondria] + 0.000123457 prot_P28330 [extracellular] -> 2-trans-cis,cis,cis,cis-4,8,11,14-eicosapentaenoyl-CoA [mitochondria] + FADH2 [mitochondria] | several | - | ACADL | -
HMR_3444No3: (No3) | 1.44676e-05 prot_P11310 [extracellular] + pmet_HMR_3444 [mitochondria] -> 2-trans-cis,cis,cis,cis-4,8,11,14-eicosapentaenoyl-CoA [mitochondria] + FADH2 [mitochondria] | several | - | ACADM | -
HMR_3444No4: (No4) | 2.86369e-08 prot_Q9H845 [extracellular] + pmet_HMR_3444 [mitochondria] -> 2-trans-cis,cis,cis,cis-4,8,11,14-eicosapentaenoyl-CoA [mitochondria] + FADH2 [mitochondria] | several | - | ACAD9 | -
HMR_3446No1: (No1) | pmet_HMR_3446 [mitochondria] + 2.92398e-05 prot_Q16698 [extracellular] -> NADP+ [mitochondria] + trans-3-cis-8,11,14-eicosatetraenoyl-CoA [mitochondria] | several | - | DECR1 | -
HMR_3446No2: (No2) | pmet_HMR_3446 [mitochondria] + 2.92398e-05 prot_Q9NUI1 [extracellular] -> NADP+ [mitochondria] + trans-3-cis-8,11,14-eicosatetraenoyl-CoA [mitochondria] | several | - | DECR2 | -
HMR_3447No1: (No1) | pmet_HMR_3447 [mitochondria] + 5.68053e-08 prot_Q13011 [extracellular] -> trans-2-cis,cis,cis-8,11,14-eicosatetraenoyl-CoA [mitochondria] | several | - | ECH1 | -
HMR_3447No2: (No2) | pmet_HMR_3447 [mitochondria] + 1.0175e-05 prot_P42126 [extracellular] -> trans-2-cis,cis,cis-8,11,14-eicosatetraenoyl-CoA [mitochondria] | several | - | ECI1 | -
HMR_3447No3: (No3) | pmet_HMR_3447 [mitochondria] + 1.0175e-05 prot_O75521 [extracellular] -> trans-2-cis,cis,cis-8,11,14-eicosatetraenoyl-CoA [mitochondria] | several | - | ECI2 | -
HMR_3448No1: (No1) | 6.82501e-06 prot_P49748 [extracellular] + pmet_HMR_3448 [mitochondria] -> FADH2 [mitochondria] + trans-2-cis,cis,cis-8,11,14-eicosatetraenoyl-CoA [mitochondria] | several | - | ACADVL | -
HMR_3448No2: (No2) | 0.000123457 prot_P28330 [extracellular] + pmet_HMR_3448 [mitochondria] -> FADH2 [mitochondria] + trans-2-cis,cis,cis-8,11,14-eicosatetraenoyl-CoA [mitochondria] | several | - | ACADL | -
HMR_3448No3: (No3) | 1.44676e-05 prot_P11310 [extracellular] + pmet_HMR_3448 [mitochondria] -> FADH2 [mitochondria] + trans-2-cis,cis,cis-8,11,14-eicosatetraenoyl-CoA [mitochondria] | several | - | ACADM | -
HMR_3448No4: (No4) | 2.86369e-08 prot_Q9H845 [extracellular] + pmet_HMR_3448 [mitochondria] -> FADH2 [mitochondria] + trans-2-cis,cis,cis-8,11,14-eicosatetraenoyl-CoA [mitochondria] | several | - | ACAD9 | -
HMR_3449No1: (No1) | 2.38368e-06 prot_P40939 [extracellular] + pmet_HMR_3449 [mitochondria] -> 3(S)-hydroxy-dihomo-gamma-linolenoyl-CoA [mitochondria] | several | - | HADHA | -
HMR_3449No2: (No2) | 4.90167e-08 prot_P30084 [extracellular] + pmet_HMR_3449 [mitochondria] -> 3(S)-hydroxy-dihomo-gamma-linolenoyl-CoA [mitochondria] | several | - | ECHS1 | -
HMR_3450No1: (No1) | 1.52877e-07 prot_Q99714 [extracellular] + pmet_HMR_3450 [mitochondria] -> 3-oxo-dihomo-gamma-linolenoyl-CoA [mitochondria] + H+ [mitochondria] + NADH [mitochondria] | several | - | HSD17B10 | -
HMR_3450No2: (No2) | 2.38368e-06 prot_P40939 [extracellular] + pmet_HMR_3450 [mitochondria] -> 3-oxo-dihomo-gamma-linolenoyl-CoA [mitochondria] + H+ [mitochondria] + NADH [mitochondria] | several | - | HADHA | -
HMR_3450No3: (No3) | 1.52877e-07 prot_Q16836 [extracellular] + pmet_HMR_3450 [mitochondria] -> 3-oxo-dihomo-gamma-linolenoyl-CoA [mitochondria] + H+ [mitochondria] + NADH [mitochondria] | several | - | HADH | -
HMR_3451No1: (No1) | 2.38368e-06 prot_P40939 [extracellular] + pmet_HMR_3451 [mitochondria] -> acetyl-CoA [mitochondria] + gamma-linolenoyl-CoA [mitochondria] | several | - | HADHA | -
HMR_3451No2: (No2) | 1.87688e-05 prot_P55084 [extracellular] + pmet_HMR_3451 [mitochondria] -> acetyl-CoA [mitochondria] + gamma-linolenoyl-CoA [mitochondria] | several | - | HADHB | -
HMR_3451No3: (No3) | 1.87688e-05 prot_P42765 [extracellular] + pmet_HMR_3451 [mitochondria] -> acetyl-CoA [mitochondria] + gamma-linolenoyl-CoA [mitochondria] | several | - | ACAA2 | -
HMR_3452No1: (No1) | 6.82501e-06 prot_P49748 [extracellular] + pmet_HMR_3452 [mitochondria] -> (2E,6Z,9Z,12Z)-octadecatetraenoyl-CoA [mitochondria] + FADH2 [mitochondria] | several | - | ACADVL | -
HMR_3452No2: (No2) | 0.000123457 prot_P28330 [extracellular] + pmet_HMR_3452 [mitochondria] -> (2E,6Z,9Z,12Z)-octadecatetraenoyl-CoA [mitochondria] + FADH2 [mitochondria] | several | - | ACADL | -
HMR_3452No3: (No3) | 1.44676e-05 prot_P11310 [extracellular] + pmet_HMR_3452 [mitochondria] -> (2E,6Z,9Z,12Z)-octadecatetraenoyl-CoA [mitochondria] + FADH2 [mitochondria] | several | - | ACADM | -
HMR_3452No4: (No4) | 2.86369e-08 prot_Q9H845 [extracellular] + pmet_HMR_3452 [mitochondria] -> (2E,6Z,9Z,12Z)-octadecatetraenoyl-CoA [mitochondria] + FADH2 [mitochondria] | several | - | ACAD9 | -
HMR_3453No1: (No1) | 2.38368e-06 prot_P40939 [extracellular] + pmet_HMR_3453 [mitochondria] -> 3(S)-hydroxy-(6Z,9Z,12Z)-octadecatrienoyl-CoA [mitochondria] | several | - | HADHA | -
HMR_3453No2: (No2) | 4.90167e-08 prot_P30084 [extracellular] + pmet_HMR_3453 [mitochondria] -> 3(S)-hydroxy-(6Z,9Z,12Z)-octadecatrienoyl-CoA [mitochondria] | several | - | ECHS1 | -
HMR_3454No1: (No1) | 1.52877e-07 prot_Q99714 [extracellular] + pmet_HMR_3454 [mitochondria] -> 3-oxo-(6Z,9Z,12Z)-octadecatrienoyl-CoA [mitochondria] + H+ [mitochondria] + NADH [mitochondria] | several | - | HSD17B10 | -
HMR_3454No2: (No2) | 2.38368e-06 prot_P40939 [extracellular] + pmet_HMR_3454 [mitochondria] -> 3-oxo-(6Z,9Z,12Z)-octadecatrienoyl-CoA [mitochondria] + H+ [mitochondria] + NADH [mitochondria] | several | - | HADHA | -
HMR_3454No3: (No3) | 1.52877e-07 prot_Q16836 [extracellular] + pmet_HMR_3454 [mitochondria] -> 3-oxo-(6Z,9Z,12Z)-octadecatrienoyl-CoA [mitochondria] + H+ [mitochondria] + NADH [mitochondria] | several | - | HADH | -
HMR_3455No1: (No1) | 2.38368e-06 prot_P40939 [extracellular] + pmet_HMR_3455 [mitochondria] -> 3-oxo-(6Z,9Z,12Z)-octadecatrienoyl-CoA [mitochondria] + CoA [mitochondria] | several | - | HADHA | -
HMR_3455No2: (No2) | 0.000198413 prot_P55084 [extracellular] + pmet_HMR_3455 [mitochondria] -> 3-oxo-(6Z,9Z,12Z)-octadecatrienoyl-CoA [mitochondria] + CoA [mitochondria] | several | - | HADHB | -
HMR_3455No3: (No3) | 0.000198413 prot_P42765 [extracellular] + pmet_HMR_3455 [mitochondria] -> 3-oxo-(6Z,9Z,12Z)-octadecatrienoyl-CoA [mitochondria] + CoA [mitochondria] | several | - | ACAA2 | -
HMR_3456No1: (No1) | 6.82501e-06 prot_P49748 [extracellular] + pmet_HMR_3456 [mitochondria] -> (2E,4Z,7Z,10Z)-hexadecatetraenoyl-CoA [mitochondria] + H2O2 [mitochondria] | several | - | ACADVL | -
HMR_3456No2: (No2) | 0.000123457 prot_P28330 [extracellular] + pmet_HMR_3456 [mitochondria] -> (2E,4Z,7Z,10Z)-hexadecatetraenoyl-CoA [mitochondria] + H2O2 [mitochondria] | several | - | ACADL | -
HMR_3456No3: (No3) | 1.44676e-05 prot_P11310 [extracellular] + pmet_HMR_3456 [mitochondria] -> (2E,4Z,7Z,10Z)-hexadecatetraenoyl-CoA [mitochondria] + H2O2 [mitochondria] | several | - | ACADM | -
HMR_3456No4: (No4) | 2.86369e-08 prot_Q9H845 [extracellular] + pmet_HMR_3456 [mitochondria] -> (2E,4Z,7Z,10Z)-hexadecatetraenoyl-CoA [mitochondria] + H2O2 [mitochondria] | several | - | ACAD9 | -
HMR_3457No1: (No1) | 2.92398e-05 prot_Q16698 [extracellular] + pmet_HMR_3457 [mitochondria] -> (3Z,7Z,10Z)-hexadecatrienoyl-CoA [mitochondria] + NADP+ [mitochondria] | several | - | DECR1 | -
HMR_3457No2: (No2) | 2.92398e-05 prot_Q9NUI1 [extracellular] + pmet_HMR_3457 [mitochondria] -> (3Z,7Z,10Z)-hexadecatrienoyl-CoA [mitochondria] + NADP+ [mitochondria] | several | - | DECR2 | -
HMR_3458No1: (No1) | 1.0175e-05 prot_P42126 [extracellular] + pmet_HMR_3458 [mitochondria] -> trans,cis,cis-2,7,10-hexadecatrienoyl-CoA [mitochondria] | several | - | ECI1 | -
HMR_3458No2: (No2) | 1.0175e-05 prot_O75521 [extracellular] + pmet_HMR_3458 [mitochondria] -> trans,cis,cis-2,7,10-hexadecatrienoyl-CoA [mitochondria] | several | - | ECI2 | -
HMR_3459No1: (No1) | 12.8601 prot_O15254 [extracellular] + pmet_HMR_3459 [peroxisome] -> 2-trans-cis,cis,cis,cis-4,8,11,14-eicosapentaenoyl-CoA [peroxisome] + H2O2 [peroxisome] | several | - | ACOX3 | -
HMR_3459No2: (No2) | 12.8601 prot_Q15067 [extracellular] + pmet_HMR_3459 [peroxisome] -> 2-trans-cis,cis,cis,cis-4,8,11,14-eicosapentaenoyl-CoA [peroxisome] + H2O2 [peroxisome] | several | - | ACOX1 | -
HMR_3461No1: (No1) | 2.92398e-05 prot_Q16698 [extracellular] + pmet_HMR_3461 [peroxisome] -> NADP+ [peroxisome] + trans-3-cis-8,11,14-eicosatetraenoyl-CoA [peroxisome] | several | - | DECR1 | -
HMR_3461No2: (No2) | 2.92398e-05 prot_Q9NUI1 [extracellular] + pmet_HMR_3461 [peroxisome] -> NADP+ [peroxisome] + trans-3-cis-8,11,14-eicosatetraenoyl-CoA [peroxisome] | several | - | DECR2 | -
HMR_3462No1: (No1) | 1.52877e-07 prot_Q08426 [extracellular] + pmet_HMR_3462 [peroxisome] -> trans-2-cis,cis,cis-8,11,14-eicosatetraenoyl-CoA [peroxisome] | several | - | EHHADH | -
HMR_3462No2: (No2) | 1.0175e-05 prot_P42126 [extracellular] + pmet_HMR_3462 [peroxisome] -> trans-2-cis,cis,cis-8,11,14-eicosatetraenoyl-CoA [peroxisome] | several | - | ECI1 | -
HMR_3462No3: (No3) | 1.0175e-05 prot_O75521 [extracellular] + pmet_HMR_3462 [peroxisome] -> trans-2-cis,cis,cis-8,11,14-eicosatetraenoyl-CoA [peroxisome] | several | - | ECI2 | -
HMR_3464No1: (No1) | 1.52877e-07 prot_Q08426 [extracellular] + pmet_HMR_3464 [peroxisome] -> 3-oxo-dihomo-gamma-linolenoyl-CoA [peroxisome] + H+ [peroxisome] + NADH [peroxisome] | several | - | EHHADH | -
HMR_3464No2: (No2) | 1.41723e-06 prot_P51659 [extracellular] + pmet_HMR_3464 [peroxisome] -> 3-oxo-dihomo-gamma-linolenoyl-CoA [peroxisome] + H+ [peroxisome] + NADH [peroxisome] | several | - | HSD17B4 | -
HMR_3465No1: (No1) | 1.87688e-05 prot_P09110 [extracellular] + pmet_HMR_3465 [peroxisome] -> acetyl-CoA [peroxisome] + gamma-linolenoyl-CoA [peroxisome] | several | - | ACAA1 | -
HMR_3465No2: (No2) | 1.87688e-05 prot_Q9ULV0 [extracellular] + pmet_HMR_3465 [peroxisome] -> acetyl-CoA [peroxisome] + gamma-linolenoyl-CoA [peroxisome] | several | - | MYO5B | -
HMR_3466No1: (No1) | 12.8601 prot_O15254 [extracellular] + pmet_HMR_3466 [peroxisome] -> (2E,6Z,9Z,12Z)-octadecatetraenoyl-CoA [peroxisome] + H2O2 [peroxisome] | several | - | ACOX3 | -
HMR_3466No2: (No2) | 12.8601 prot_Q15067 [extracellular] + pmet_HMR_3466 [peroxisome] -> (2E,6Z,9Z,12Z)-octadecatetraenoyl-CoA [peroxisome] + H2O2 [peroxisome] | several | - | ACOX1 | -
HMR_3468No1: (No1) | 1.52877e-07 prot_Q08426 [extracellular] + pmet_HMR_3468 [peroxisome] -> 3-oxo-(6Z,9Z,12Z)-octadecatrienoyl-CoA [peroxisome] + H+ [peroxisome] + NADH [peroxisome] | several | - | EHHADH | -
HMR_3468No2: (No2) | 1.41723e-06 prot_P51659 [extracellular] + pmet_HMR_3468 [peroxisome] -> 3-oxo-(6Z,9Z,12Z)-octadecatrienoyl-CoA [peroxisome] + H+ [peroxisome] + NADH [peroxisome] | several | - | HSD17B4 | -
HMR_3469No1: (No1) | 0.000198413 prot_P09110 [extracellular] + pmet_HMR_3469 [peroxisome] -> 3-oxo-(6Z,9Z,12Z)-octadecatrienoyl-CoA [peroxisome] + CoA [peroxisome] | several | - | ACAA1 | -
HMR_3469No2: (No2) | 0.000198413 prot_Q9ULV0 [extracellular] + pmet_HMR_3469 [peroxisome] -> 3-oxo-(6Z,9Z,12Z)-octadecatrienoyl-CoA [peroxisome] + CoA [peroxisome] | several | - | MYO5B | -
HMR_3470No1: (No1) | 12.8601 prot_O15254 [extracellular] + pmet_HMR_3470 [peroxisome] -> (2E,4Z,7Z,10Z)-hexadecatetraenoyl-CoA [peroxisome] + H2O2 [peroxisome] | several | - | ACOX3 | -
HMR_3470No2: (No2) | 12.8601 prot_Q15067 [extracellular] + pmet_HMR_3470 [peroxisome] -> (2E,4Z,7Z,10Z)-hexadecatetraenoyl-CoA [peroxisome] + H2O2 [peroxisome] | several | - | ACOX1 | -
HMR_3471No1: (No1) | 2.92398e-05 prot_Q16698 [extracellular] + pmet_HMR_3471 [peroxisome] -> (3Z,7Z,10Z)-hexadecatrienoyl-CoA [peroxisome] + NADP+ [peroxisome] | several | - | DECR1 | -
HMR_3471No2: (No2) | 2.92398e-05 prot_Q9NUI1 [extracellular] + pmet_HMR_3471 [peroxisome] -> (3Z,7Z,10Z)-hexadecatrienoyl-CoA [peroxisome] + NADP+ [peroxisome] | several | - | DECR2 | -
HMR_3472No1: (No1) | 1.52877e-07 prot_Q08426 [extracellular] + pmet_HMR_3472 [peroxisome] -> trans,cis,cis-2,7,10-hexadecatrienoyl-CoA [peroxisome] | several | - | EHHADH | -
HMR_3472No2: (No2) | 1.0175e-05 prot_P42126 [extracellular] + pmet_HMR_3472 [peroxisome] -> trans,cis,cis-2,7,10-hexadecatrienoyl-CoA [peroxisome] | several | - | ECI1 | -
HMR_3472No3: (No3) | 1.0175e-05 prot_O75521 [extracellular] + pmet_HMR_3472 [peroxisome] -> trans,cis,cis-2,7,10-hexadecatrienoyl-CoA [peroxisome] | several | - | ECI2 | -
HMR_0931No1: (No1) | 2.17865e-05 prot_Q9HB55 [extracellular] + pmet_HMR_0931 [cytosol] -> 7-HETE [cytosol] + H2O [cytosol] + NADP+ [cytosol] | several | - | CYP3A43 | -
HMR_0931No2: (No2) | 2.17865e-05 prot_P10635 [extracellular] + pmet_HMR_0931 [cytosol] -> 7-HETE [cytosol] + H2O [cytosol] + NADP+ [cytosol] | several | - | CYP2D6 | -
HMR_0931No3: (No3) | 2.17865e-05 prot_P20815 [extracellular] + pmet_HMR_0931 [cytosol] -> 7-HETE [cytosol] + H2O [cytosol] + NADP+ [cytosol] | several | - | CYP3A5 | -
HMR_0931No4: (No4) | 2.17865e-05 prot_P33260 [extracellular] + pmet_HMR_0931 [cytosol] -> 7-HETE [cytosol] + H2O [cytosol] + NADP+ [cytosol] | several | - | CYP2C18 | -
HMR_0931No5: (No5) | 1.17702e-05 prot_P05181 [extracellular] + pmet_HMR_0931 [cytosol] -> 7-HETE [cytosol] + H2O [cytosol] + NADP+ [cytosol] | several | - | CYP2E1 | -
HMR_0931No6: (No6) | 2.17865e-05 prot_P51589 [extracellular] + pmet_HMR_0931 [cytosol] -> 7-HETE [cytosol] + H2O [cytosol] + NADP+ [cytosol] | several | - | CYP2J2 | -
HMR_0931No7: (No7) | 5.31632e-06 prot_P11511 [extracellular] + pmet_HMR_0931 [cytosol] -> 7-HETE [cytosol] + H2O [cytosol] + NADP+ [cytosol] | several | - | CYP19A1 | -
HMR_0931No8: (No8) | 2.17865e-05 prot_Q16678 [extracellular] + pmet_HMR_0931 [cytosol] -> 7-HETE [cytosol] + H2O [cytosol] + NADP+ [cytosol] | several | - | CYP1B1 | -
HMR_0931No9: (No9) | 1.17702e-05 prot_P11712 [extracellular] + pmet_HMR_0931 [cytosol] -> 7-HETE [cytosol] + H2O [cytosol] + NADP+ [cytosol] | several | - | CYP2C9 | -
HMR_0931No10: (No10) | 2.17865e-05 prot_P10632 [extracellular] + pmet_HMR_0931 [cytosol] -> 7-HETE [cytosol] + H2O [cytosol] + NADP+ [cytosol] | several | - | CYP2C8 | -
HMR_0931No11: (No11) | 2.17865e-05 prot_P04798 [extracellular] + pmet_HMR_0931 [cytosol] -> 7-HETE [cytosol] + H2O [cytosol] + NADP+ [cytosol] | several | - | CYP1A1 | -
HMR_0931No12: (No12) | 2.17865e-05 prot_P05177 [extracellular] + pmet_HMR_0931 [cytosol] -> 7-HETE [cytosol] + H2O [cytosol] + NADP+ [cytosol] | several | - | CYP1A2 | -
HMR_0931No13: (No13) | 2.17865e-05 prot_P13584 [extracellular] + pmet_HMR_0931 [cytosol] -> 7-HETE [cytosol] + H2O [cytosol] + NADP+ [cytosol] | several | - | CYP4B1 | -
HMR_0931No14: (No14) | 2.17865e-05 prot_Q7Z449 [extracellular] + pmet_HMR_0931 [cytosol] -> 7-HETE [cytosol] + H2O [cytosol] + NADP+ [cytosol] | several | - | CYP2U1 | -
HMR_0931No15: (No15) | 2.17865e-05 prot_P08684 [extracellular] + pmet_HMR_0931 [cytosol] -> 7-HETE [cytosol] + H2O [cytosol] + NADP+ [cytosol] | several | - | CYP3A4 | -
HMR_0931No16: (No16) | 2.17865e-05 prot_P24462 [extracellular] + pmet_HMR_0931 [cytosol] -> 7-HETE [cytosol] + H2O [cytosol] + NADP+ [cytosol] | several | - | CYP3A7 | -
HMR_0931No17: (No17) | 2.17865e-05 prot_Q96SQ9 [extracellular] + pmet_HMR_0931 [cytosol] -> 7-HETE [cytosol] + H2O [cytosol] + NADP+ [cytosol] | several | - | CYP2S1 | -
HMR_0931No18: (No18) | 0.000606502 prot_Q9HBI6 [extracellular] + pmet_HMR_0931 [cytosol] -> 7-HETE [cytosol] + H2O [cytosol] + NADP+ [cytosol] | several | - | CYP4F11 | -
HMR_0931No19: (No19) | 2.17865e-05 prot_Q86W10 [extracellular] + pmet_HMR_0931 [cytosol] -> 7-HETE [cytosol] + H2O [cytosol] + NADP+ [cytosol] | several | - | CYP4Z1 | -
HMR_0931No20: (No20) | 2.17865e-05 prot_Q9HCS2 [extracellular] + pmet_HMR_0931 [cytosol] -> 7-HETE [cytosol] + H2O [cytosol] + NADP+ [cytosol] | several | - | CYP4F12 | -
HMR_0931No21: (No21) | 2.17865e-05 prot_Q8N118 [extracellular] + pmet_HMR_0931 [cytosol] -> 7-HETE [cytosol] + H2O [cytosol] + NADP+ [cytosol] | several | - | CYP4X1 | -
HMR_0931No22: (No22) | 2.17865e-05 prot_P98187 [extracellular] + pmet_HMR_0931 [cytosol] -> 7-HETE [cytosol] + H2O [cytosol] + NADP+ [cytosol] | several | - | CYP4F8 | -
HMR_0931No23: (No23) | 1.17702e-05 prot_P20813 [extracellular] + pmet_HMR_0931 [cytosol] -> 7-HETE [cytosol] + H2O [cytosol] + NADP+ [cytosol] | several | - | CYP2B6 | -
HMR_0931No24: (No24) | 2.17865e-05 prot_P24903 [extracellular] + pmet_HMR_0931 [cytosol] -> 7-HETE [cytosol] + H2O [cytosol] + NADP+ [cytosol] | several | - | CYP2F1 | -
HMR_0931No25: (No25) | 2.17865e-05 prot_Q16696 [extracellular] + pmet_HMR_0931 [cytosol] -> 7-HETE [cytosol] + H2O [cytosol] + NADP+ [cytosol] | several | - | CYP2A13 | -
HMR_0931No26: (No26) | 2.17865e-05 prot_P20853 [extracellular] + pmet_HMR_0931 [cytosol] -> 7-HETE [cytosol] + H2O [cytosol] + NADP+ [cytosol] | several | - | CYP2A7 | -
HMR_0931No27: (No27) | 1.17702e-05 prot_P11509 [extracellular] + pmet_HMR_0931 [cytosol] -> 7-HETE [cytosol] + H2O [cytosol] + NADP+ [cytosol] | several | - | CYP2A6 | -
HMR_0932No1: (No1) | 2.17865e-05 prot_Q9HB55 [extracellular] + pmet_HMR_0932 [cytosol] -> 8-HETE [cytosol] + H2O [cytosol] + NADP+ [cytosol] | several | - | CYP3A43 | -
HMR_0932No2: (No2) | 2.17865e-05 prot_P10635 [extracellular] + pmet_HMR_0932 [cytosol] -> 8-HETE [cytosol] + H2O [cytosol] + NADP+ [cytosol] | several | - | CYP2D6 | -
HMR_0932No3: (No3) | 2.17865e-05 prot_P20815 [extracellular] + pmet_HMR_0932 [cytosol] -> 8-HETE [cytosol] + H2O [cytosol] + NADP+ [cytosol] | several | - | CYP3A5 | -
HMR_0932No4: (No4) | 2.17865e-05 prot_P33260 [extracellular] + pmet_HMR_0932 [cytosol] -> 8-HETE [cytosol] + H2O [cytosol] + NADP+ [cytosol] | several | - | CYP2C18 | -
HMR_0932No5: (No5) | 1.17702e-05 prot_P05181 [extracellular] + pmet_HMR_0932 [cytosol] -> 8-HETE [cytosol] + H2O [cytosol] + NADP+ [cytosol] | several | - | CYP2E1 | -
HMR_0932No6: (No6) | 2.17865e-05 prot_P51589 [extracellular] + pmet_HMR_0932 [cytosol] -> 8-HETE [cytosol] + H2O [cytosol] + NADP+ [cytosol] | several | - | CYP2J2 | -
HMR_0932No7: (No7) | 5.31632e-06 prot_P11511 [extracellular] + pmet_HMR_0932 [cytosol] -> 8-HETE [cytosol] + H2O [cytosol] + NADP+ [cytosol] | several | - | CYP19A1 | -
HMR_0932No8: (No8) | 2.17865e-05 prot_Q16678 [extracellular] + pmet_HMR_0932 [cytosol] -> 8-HETE [cytosol] + H2O [cytosol] + NADP+ [cytosol] | several | - | CYP1B1 | -
HMR_0932No9: (No9) | 1.17702e-05 prot_P11712 [extracellular] + pmet_HMR_0932 [cytosol] -> 8-HETE [cytosol] + H2O [cytosol] + NADP+ [cytosol] | several | - | CYP2C9 | -
HMR_0932No10: (No10) | 2.17865e-05 prot_P10632 [extracellular] + pmet_HMR_0932 [cytosol] -> 8-HETE [cytosol] + H2O [cytosol] + NADP+ [cytosol] | several | - | CYP2C8 | -
HMR_0932No11: (No11) | 2.17865e-05 prot_P04798 [extracellular] + pmet_HMR_0932 [cytosol] -> 8-HETE [cytosol] + H2O [cytosol] + NADP+ [cytosol] | several | - | CYP1A1 | -
HMR_0932No12: (No12) | 2.17865e-05 prot_P05177 [extracellular] + pmet_HMR_0932 [cytosol] -> 8-HETE [cytosol] + H2O [cytosol] + NADP+ [cytosol] | several | - | CYP1A2 | -
HMR_0932No13: (No13) | 2.17865e-05 prot_P13584 [extracellular] + pmet_HMR_0932 [cytosol] -> 8-HETE [cytosol] + H2O [cytosol] + NADP+ [cytosol] | several | - | CYP4B1 | -
HMR_0932No14: (No14) | 2.17865e-05 prot_Q7Z449 [extracellular] + pmet_HMR_0932 [cytosol] -> 8-HETE [cytosol] + H2O [cytosol] + NADP+ [cytosol] | several | - | CYP2U1 | -
HMR_0932No15: (No15) | 2.17865e-05 prot_P08684 [extracellular] + pmet_HMR_0932 [cytosol] -> 8-HETE [cytosol] + H2O [cytosol] + NADP+ [cytosol] | several | - | CYP3A4 | -
HMR_0932No16: (No16) | 2.17865e-05 prot_P24462 [extracellular] + pmet_HMR_0932 [cytosol] -> 8-HETE [cytosol] + H2O [cytosol] + NADP+ [cytosol] | several | - | CYP3A7 | -
HMR_0932No17: (No17) | 2.17865e-05 prot_Q96SQ9 [extracellular] + pmet_HMR_0932 [cytosol] -> 8-HETE [cytosol] + H2O [cytosol] + NADP+ [cytosol] | several | - | CYP2S1 | -
HMR_0932No18: (No18) | 0.000606502 prot_Q9HBI6 [extracellular] + pmet_HMR_0932 [cytosol] -> 8-HETE [cytosol] + H2O [cytosol] + NADP+ [cytosol] | several | - | CYP4F11 | -
HMR_0932No19: (No19) | 2.17865e-05 prot_Q86W10 [extracellular] + pmet_HMR_0932 [cytosol] -> 8-HETE [cytosol] + H2O [cytosol] + NADP+ [cytosol] | several | - | CYP4Z1 | -
HMR_0932No20: (No20) | 2.17865e-05 prot_Q9HCS2 [extracellular] + pmet_HMR_0932 [cytosol] -> 8-HETE [cytosol] + H2O [cytosol] + NADP+ [cytosol] | several | - | CYP4F12 | -
HMR_0932No21: (No21) | 2.17865e-05 prot_Q8N118 [extracellular] + pmet_HMR_0932 [cytosol] -> 8-HETE [cytosol] + H2O [cytosol] + NADP+ [cytosol] | several | - | CYP4X1 | -
HMR_0932No22: (No22) | 2.17865e-05 prot_P98187 [extracellular] + pmet_HMR_0932 [cytosol] -> 8-HETE [cytosol] + H2O [cytosol] + NADP+ [cytosol] | several | - | CYP4F8 | -
HMR_0932No23: (No23) | 1.17702e-05 prot_P20813 [extracellular] + pmet_HMR_0932 [cytosol] -> 8-HETE [cytosol] + H2O [cytosol] + NADP+ [cytosol] | several | - | CYP2B6 | -
HMR_0932No24: (No24) | 2.17865e-05 prot_P24903 [extracellular] + pmet_HMR_0932 [cytosol] -> 8-HETE [cytosol] + H2O [cytosol] + NADP+ [cytosol] | several | - | CYP2F1 | -
HMR_0932No25: (No25) | 2.17865e-05 prot_Q16696 [extracellular] + pmet_HMR_0932 [cytosol] -> 8-HETE [cytosol] + H2O [cytosol] + NADP+ [cytosol] | several | - | CYP2A13 | -
HMR_0932No26: (No26) | 2.17865e-05 prot_P20853 [extracellular] + pmet_HMR_0932 [cytosol] -> 8-HETE [cytosol] + H2O [cytosol] + NADP+ [cytosol] | several | - | CYP2A7 | -
HMR_0932No27: (No27) | 1.17702e-05 prot_P11509 [extracellular] + pmet_HMR_0932 [cytosol] -> 8-HETE [cytosol] + H2O [cytosol] + NADP+ [cytosol] | several | - | CYP2A6 | -
HMR_0933No1: (No1) | 2.17865e-05 prot_Q9HB55 [extracellular] + pmet_HMR_0933 [cytosol] -> 9-HETE [cytosol] + H2O [cytosol] + NADP+ [cytosol] | several | - | CYP3A43 | -
HMR_0933No2: (No2) | 2.17865e-05 prot_P10635 [extracellular] + pmet_HMR_0933 [cytosol] -> 9-HETE [cytosol] + H2O [cytosol] + NADP+ [cytosol] | several | - | CYP2D6 | -
HMR_0933No3: (No3) | 2.17865e-05 prot_P20815 [extracellular] + pmet_HMR_0933 [cytosol] -> 9-HETE [cytosol] + H2O [cytosol] + NADP+ [cytosol] | several | - | CYP3A5 | -
HMR_0933No4: (No4) | 2.17865e-05 prot_P33260 [extracellular] + pmet_HMR_0933 [cytosol] -> 9-HETE [cytosol] + H2O [cytosol] + NADP+ [cytosol] | several | - | CYP2C18 | -
HMR_0933No5: (No5) | 1.17702e-05 prot_P05181 [extracellular] + pmet_HMR_0933 [cytosol] -> 9-HETE [cytosol] + H2O [cytosol] + NADP+ [cytosol] | several | - | CYP2E1 | -
HMR_0933No6: (No6) | 2.17865e-05 prot_P51589 [extracellular] + pmet_HMR_0933 [cytosol] -> 9-HETE [cytosol] + H2O [cytosol] + NADP+ [cytosol] | several | - | CYP2J2 | -
HMR_0933No7: (No7) | 5.31632e-06 prot_P11511 [extracellular] + pmet_HMR_0933 [cytosol] -> 9-HETE [cytosol] + H2O [cytosol] + NADP+ [cytosol] | several | - | CYP19A1 | -
HMR_0933No8: (No8) | 2.17865e-05 prot_Q16678 [extracellular] + pmet_HMR_0933 [cytosol] -> 9-HETE [cytosol] + H2O [cytosol] + NADP+ [cytosol] | several | - | CYP1B1 | -
HMR_0933No9: (No9) | 1.17702e-05 prot_P11712 [extracellular] + pmet_HMR_0933 [cytosol] -> 9-HETE [cytosol] + H2O [cytosol] + NADP+ [cytosol] | several | - | CYP2C9 | -
HMR_0933No10: (No10) | 2.17865e-05 prot_P10632 [extracellular] + pmet_HMR_0933 [cytosol] -> 9-HETE [cytosol] + H2O [cytosol] + NADP+ [cytosol] | several | - | CYP2C8 | -
HMR_0933No11: (No11) | 2.17865e-05 prot_P04798 [extracellular] + pmet_HMR_0933 [cytosol] -> 9-HETE [cytosol] + H2O [cytosol] + NADP+ [cytosol] | several | - | CYP1A1 | -
HMR_0933No12: (No12) | 2.17865e-05 prot_P05177 [extracellular] + pmet_HMR_0933 [cytosol] -> 9-HETE [cytosol] + H2O [cytosol] + NADP+ [cytosol] | several | - | CYP1A2 | -
HMR_0933No13: (No13) | 2.17865e-05 prot_P13584 [extracellular] + pmet_HMR_0933 [cytosol] -> 9-HETE [cytosol] + H2O [cytosol] + NADP+ [cytosol] | several | - | CYP4B1 | -
HMR_0933No14: (No14) | 2.17865e-05 prot_Q7Z449 [extracellular] + pmet_HMR_0933 [cytosol] -> 9-HETE [cytosol] + H2O [cytosol] + NADP+ [cytosol] | several | - | CYP2U1 | -
HMR_0933No15: (No15) | 2.17865e-05 prot_P08684 [extracellular] + pmet_HMR_0933 [cytosol] -> 9-HETE [cytosol] + H2O [cytosol] + NADP+ [cytosol] | several | - | CYP3A4 | -
HMR_0933No16: (No16) | 2.17865e-05 prot_P24462 [extracellular] + pmet_HMR_0933 [cytosol] -> 9-HETE [cytosol] + H2O [cytosol] + NADP+ [cytosol] | several | - | CYP3A7 | -
HMR_0933No17: (No17) | 2.17865e-05 prot_Q96SQ9 [extracellular] + pmet_HMR_0933 [cytosol] -> 9-HETE [cytosol] + H2O [cytosol] + NADP+ [cytosol] | several | - | CYP2S1 | -
HMR_0933No18: (No18) | 0.000606502 prot_Q9HBI6 [extracellular] + pmet_HMR_0933 [cytosol] -> 9-HETE [cytosol] + H2O [cytosol] + NADP+ [cytosol] | several | - | CYP4F11 | -
HMR_0933No19: (No19) | 2.17865e-05 prot_Q86W10 [extracellular] + pmet_HMR_0933 [cytosol] -> 9-HETE [cytosol] + H2O [cytosol] + NADP+ [cytosol] | several | - | CYP4Z1 | -
HMR_0933No20: (No20) | 2.17865e-05 prot_Q9HCS2 [extracellular] + pmet_HMR_0933 [cytosol] -> 9-HETE [cytosol] + H2O [cytosol] + NADP+ [cytosol] | several | - | CYP4F12 | -
HMR_0933No21: (No21) | 2.17865e-05 prot_Q8N118 [extracellular] + pmet_HMR_0933 [cytosol] -> 9-HETE [cytosol] + H2O [cytosol] + NADP+ [cytosol] | several | - | CYP4X1 | -
HMR_0933No22: (No22) | 2.17865e-05 prot_P98187 [extracellular] + pmet_HMR_0933 [cytosol] -> 9-HETE [cytosol] + H2O [cytosol] + NADP+ [cytosol] | several | - | CYP4F8 | -
HMR_0933No23: (No23) | 1.17702e-05 prot_P20813 [extracellular] + pmet_HMR_0933 [cytosol] -> 9-HETE [cytosol] + H2O [cytosol] + NADP+ [cytosol] | several | - | CYP2B6 | -
HMR_0933No24: (No24) | 2.17865e-05 prot_P24903 [extracellular] + pmet_HMR_0933 [cytosol] -> 9-HETE [cytosol] + H2O [cytosol] + NADP+ [cytosol] | several | - | CYP2F1 | -
HMR_0933No25: (No25) | 2.17865e-05 prot_Q16696 [extracellular] + pmet_HMR_0933 [cytosol] -> 9-HETE [cytosol] + H2O [cytosol] + NADP+ [cytosol] | several | - | CYP2A13 | -
HMR_0933No26: (No26) | 2.17865e-05 prot_P20853 [extracellular] + pmet_HMR_0933 [cytosol] -> 9-HETE [cytosol] + H2O [cytosol] + NADP+ [cytosol] | several | - | CYP2A7 | -
HMR_0933No27: (No27) | 1.17702e-05 prot_P11509 [extracellular] + pmet_HMR_0933 [cytosol] -> 9-HETE [cytosol] + H2O [cytosol] + NADP+ [cytosol] | several | - | CYP2A6 | -
HMR_0934No1: (No1) | 2.17865e-05 prot_Q9HB55 [extracellular] + pmet_HMR_0934 [cytosol] -> 10-HETE [cytosol] + H2O [cytosol] + NADP+ [cytosol] | several | - | CYP3A43 | -
HMR_0934No2: (No2) | 2.17865e-05 prot_P10635 [extracellular] + pmet_HMR_0934 [cytosol] -> 10-HETE [cytosol] + H2O [cytosol] + NADP+ [cytosol] | several | - | CYP2D6 | -
HMR_0934No3: (No3) | 2.17865e-05 prot_P20815 [extracellular] + pmet_HMR_0934 [cytosol] -> 10-HETE [cytosol] + H2O [cytosol] + NADP+ [cytosol] | several | - | CYP3A5 | -
HMR_0934No4: (No4) | 2.17865e-05 prot_P33260 [extracellular] + pmet_HMR_0934 [cytosol] -> 10-HETE [cytosol] + H2O [cytosol] + NADP+ [cytosol] | several | - | CYP2C18 | -
HMR_0934No5: (No5) | 1.17702e-05 prot_P05181 [extracellular] + pmet_HMR_0934 [cytosol] -> 10-HETE [cytosol] + H2O [cytosol] + NADP+ [cytosol] | several | - | CYP2E1 | -
HMR_0934No6: (No6) | 2.17865e-05 prot_P51589 [extracellular] + pmet_HMR_0934 [cytosol] -> 10-HETE [cytosol] + H2O [cytosol] + NADP+ [cytosol] | several | - | CYP2J2 | -
HMR_0934No7: (No7) | 5.31632e-06 prot_P11511 [extracellular] + pmet_HMR_0934 [cytosol] -> 10-HETE [cytosol] + H2O [cytosol] + NADP+ [cytosol] | several | - | CYP19A1 | -
HMR_0934No8: (No8) | 2.17865e-05 prot_Q16678 [extracellular] + pmet_HMR_0934 [cytosol] -> 10-HETE [cytosol] + H2O [cytosol] + NADP+ [cytosol] | several | - | CYP1B1 | -
HMR_0934No9: (No9) | 1.17702e-05 prot_P11712 [extracellular] + pmet_HMR_0934 [cytosol] -> 10-HETE [cytosol] + H2O [cytosol] + NADP+ [cytosol] | several | - | CYP2C9 | -
HMR_0934No10: (No10) | 2.17865e-05 prot_P10632 [extracellular] + pmet_HMR_0934 [cytosol] -> 10-HETE [cytosol] + H2O [cytosol] + NADP+ [cytosol] | several | - | CYP2C8 | -
HMR_0934No11: (No11) | 2.17865e-05 prot_P04798 [extracellular] + pmet_HMR_0934 [cytosol] -> 10-HETE [cytosol] + H2O [cytosol] + NADP+ [cytosol] | several | - | CYP1A1 | -
HMR_0934No12: (No12) | 2.17865e-05 prot_P05177 [extracellular] + pmet_HMR_0934 [cytosol] -> 10-HETE [cytosol] + H2O [cytosol] + NADP+ [cytosol] | several | - | CYP1A2 | -
HMR_0934No13: (No13) | 2.17865e-05 prot_P13584 [extracellular] + pmet_HMR_0934 [cytosol] -> 10-HETE [cytosol] + H2O [cytosol] + NADP+ [cytosol] | several | - | CYP4B1 | -
HMR_0934No14: (No14) | 2.17865e-05 prot_Q7Z449 [extracellular] + pmet_HMR_0934 [cytosol] -> 10-HETE [cytosol] + H2O [cytosol] + NADP+ [cytosol] | several | - | CYP2U1 | -
HMR_0934No15: (No15) | 2.17865e-05 prot_P08684 [extracellular] + pmet_HMR_0934 [cytosol] -> 10-HETE [cytosol] + H2O [cytosol] + NADP+ [cytosol] | several | - | CYP3A4 | -
HMR_0934No16: (No16) | 2.17865e-05 prot_P24462 [extracellular] + pmet_HMR_0934 [cytosol] -> 10-HETE [cytosol] + H2O [cytosol] + NADP+ [cytosol] | several | - | CYP3A7 | -
HMR_0934No17: (No17) | 2.17865e-05 prot_Q96SQ9 [extracellular] + pmet_HMR_0934 [cytosol] -> 10-HETE [cytosol] + H2O [cytosol] + NADP+ [cytosol] | several | - | CYP2S1 | -
HMR_0934No18: (No18) | 0.000606502 prot_Q9HBI6 [extracellular] + pmet_HMR_0934 [cytosol] -> 10-HETE [cytosol] + H2O [cytosol] + NADP+ [cytosol] | several | - | CYP4F11 | -
HMR_0934No19: (No19) | 2.17865e-05 prot_Q86W10 [extracellular] + pmet_HMR_0934 [cytosol] -> 10-HETE [cytosol] + H2O [cytosol] + NADP+ [cytosol] | several | - | CYP4Z1 | -
HMR_0934No20: (No20) | 2.17865e-05 prot_Q9HCS2 [extracellular] + pmet_HMR_0934 [cytosol] -> 10-HETE [cytosol] + H2O [cytosol] + NADP+ [cytosol] | several | - | CYP4F12 | -
HMR_0934No21: (No21) | 2.17865e-05 prot_Q8N118 [extracellular] + pmet_HMR_0934 [cytosol] -> 10-HETE [cytosol] + H2O [cytosol] + NADP+ [cytosol] | several | - | CYP4X1 | -
HMR_0934No22: (No22) | 2.17865e-05 prot_P98187 [extracellular] + pmet_HMR_0934 [cytosol] -> 10-HETE [cytosol] + H2O [cytosol] + NADP+ [cytosol] | several | - | CYP4F8 | -
HMR_0934No23: (No23) | 1.17702e-05 prot_P20813 [extracellular] + pmet_HMR_0934 [cytosol] -> 10-HETE [cytosol] + H2O [cytosol] + NADP+ [cytosol] | several | - | CYP2B6 | -
HMR_0934No24: (No24) | 2.17865e-05 prot_P24903 [extracellular] + pmet_HMR_0934 [cytosol] -> 10-HETE [cytosol] + H2O [cytosol] + NADP+ [cytosol] | several | - | CYP2F1 | -
HMR_0934No25: (No25) | 2.17865e-05 prot_Q16696 [extracellular] + pmet_HMR_0934 [cytosol] -> 10-HETE [cytosol] + H2O [cytosol] + NADP+ [cytosol] | several | - | CYP2A13 | -
HMR_0934No26: (No26) | 2.17865e-05 prot_P20853 [extracellular] + pmet_HMR_0934 [cytosol] -> 10-HETE [cytosol] + H2O [cytosol] + NADP+ [cytosol] | several | - | CYP2A7 | -
HMR_0934No27: (No27) | 1.17702e-05 prot_P11509 [extracellular] + pmet_HMR_0934 [cytosol] -> 10-HETE [cytosol] + H2O [cytosol] + NADP+ [cytosol] | several | - | CYP2A6 | -
HMR_0935No1: (No1) | 2.17865e-05 prot_Q9HB55 [extracellular] + pmet_HMR_0935 [cytosol] -> 11-HETE [cytosol] + H2O [cytosol] + NADP+ [cytosol] | several | - | CYP3A43 | -
HMR_0935No2: (No2) | 2.17865e-05 prot_P10635 [extracellular] + pmet_HMR_0935 [cytosol] -> 11-HETE [cytosol] + H2O [cytosol] + NADP+ [cytosol] | several | - | CYP2D6 | -
HMR_0935No3: (No3) | 2.17865e-05 prot_P20815 [extracellular] + pmet_HMR_0935 [cytosol] -> 11-HETE [cytosol] + H2O [cytosol] + NADP+ [cytosol] | several | - | CYP3A5 | -
HMR_0935No4: (No4) | 2.17865e-05 prot_P33260 [extracellular] + pmet_HMR_0935 [cytosol] -> 11-HETE [cytosol] + H2O [cytosol] + NADP+ [cytosol] | several | - | CYP2C18 | -
HMR_0935No5: (No5) | 1.17702e-05 prot_P05181 [extracellular] + pmet_HMR_0935 [cytosol] -> 11-HETE [cytosol] + H2O [cytosol] + NADP+ [cytosol] | several | - | CYP2E1 | -
HMR_0935No6: (No6) | 2.17865e-05 prot_P51589 [extracellular] + pmet_HMR_0935 [cytosol] -> 11-HETE [cytosol] + H2O [cytosol] + NADP+ [cytosol] | several | - | CYP2J2 | -
HMR_0935No7: (No7) | 5.31632e-06 prot_P11511 [extracellular] + pmet_HMR_0935 [cytosol] -> 11-HETE [cytosol] + H2O [cytosol] + NADP+ [cytosol] | several | - | CYP19A1 | -
HMR_0935No8: (No8) | 2.17865e-05 prot_Q16678 [extracellular] + pmet_HMR_0935 [cytosol] -> 11-HETE [cytosol] + H2O [cytosol] + NADP+ [cytosol] | several | - | CYP1B1 | -
HMR_0935No9: (No9) | 1.17702e-05 prot_P11712 [extracellular] + pmet_HMR_0935 [cytosol] -> 11-HETE [cytosol] + H2O [cytosol] + NADP+ [cytosol] | several | - | CYP2C9 | -
HMR_0935No10: (No10) | 2.17865e-05 prot_P10632 [extracellular] + pmet_HMR_0935 [cytosol] -> 11-HETE [cytosol] + H2O [cytosol] + NADP+ [cytosol] | several | - | CYP2C8 | -
HMR_0935No11: (No11) | 2.17865e-05 prot_P04798 [extracellular] + pmet_HMR_0935 [cytosol] -> 11-HETE [cytosol] + H2O [cytosol] + NADP+ [cytosol] | several | - | CYP1A1 | -
HMR_0935No12: (No12) | 2.17865e-05 prot_P05177 [extracellular] + pmet_HMR_0935 [cytosol] -> 11-HETE [cytosol] + H2O [cytosol] + NADP+ [cytosol] | several | - | CYP1A2 | -
HMR_0935No13: (No13) | 2.17865e-05 prot_P13584 [extracellular] + pmet_HMR_0935 [cytosol] -> 11-HETE [cytosol] + H2O [cytosol] + NADP+ [cytosol] | several | - | CYP4B1 | -
HMR_0935No14: (No14) | 2.17865e-05 prot_Q7Z449 [extracellular] + pmet_HMR_0935 [cytosol] -> 11-HETE [cytosol] + H2O [cytosol] + NADP+ [cytosol] | several | - | CYP2U1 | -
HMR_0935No15: (No15) | 2.17865e-05 prot_P08684 [extracellular] + pmet_HMR_0935 [cytosol] -> 11-HETE [cytosol] + H2O [cytosol] + NADP+ [cytosol] | several | - | CYP3A4 | -
HMR_0935No16: (No16) | 2.17865e-05 prot_P24462 [extracellular] + pmet_HMR_0935 [cytosol] -> 11-HETE [cytosol] + H2O [cytosol] + NADP+ [cytosol] | several | - | CYP3A7 | -
HMR_0935No17: (No17) | 2.17865e-05 prot_Q96SQ9 [extracellular] + pmet_HMR_0935 [cytosol] -> 11-HETE [cytosol] + H2O [cytosol] + NADP+ [cytosol] | several | - | CYP2S1 | -
HMR_0935No18: (No18) | 0.000606502 prot_Q9HBI6 [extracellular] + pmet_HMR_0935 [cytosol] -> 11-HETE [cytosol] + H2O [cytosol] + NADP+ [cytosol] | several | - | CYP4F11 | -
HMR_0935No19: (No19) | 2.17865e-05 prot_Q86W10 [extracellular] + pmet_HMR_0935 [cytosol] -> 11-HETE [cytosol] + H2O [cytosol] + NADP+ [cytosol] | several | - | CYP4Z1 | -
HMR_0935No20: (No20) | 2.17865e-05 prot_Q9HCS2 [extracellular] + pmet_HMR_0935 [cytosol] -> 11-HETE [cytosol] + H2O [cytosol] + NADP+ [cytosol] | several | - | CYP4F12 | -
HMR_0935No21: (No21) | 2.17865e-05 prot_Q8N118 [extracellular] + pmet_HMR_0935 [cytosol] -> 11-HETE [cytosol] + H2O [cytosol] + NADP+ [cytosol] | several | - | CYP4X1 | -
HMR_0935No22: (No22) | 2.17865e-05 prot_P98187 [extracellular] + pmet_HMR_0935 [cytosol] -> 11-HETE [cytosol] + H2O [cytosol] + NADP+ [cytosol] | several | - | CYP4F8 | -
HMR_0935No23: (No23) | 1.17702e-05 prot_P20813 [extracellular] + pmet_HMR_0935 [cytosol] -> 11-HETE [cytosol] + H2O [cytosol] + NADP+ [cytosol] | several | - | CYP2B6 | -
HMR_0935No24: (No24) | 2.17865e-05 prot_P24903 [extracellular] + pmet_HMR_0935 [cytosol] -> 11-HETE [cytosol] + H2O [cytosol] + NADP+ [cytosol] | several | - | CYP2F1 | -
HMR_0935No25: (No25) | 2.17865e-05 prot_Q16696 [extracellular] + pmet_HMR_0935 [cytosol] -> 11-HETE [cytosol] + H2O [cytosol] + NADP+ [cytosol] | several | - | CYP2A13 | -
HMR_0935No26: (No26) | 2.17865e-05 prot_P20853 [extracellular] + pmet_HMR_0935 [cytosol] -> 11-HETE [cytosol] + H2O [cytosol] + NADP+ [cytosol] | several | - | CYP2A7 | -
HMR_0935No27: (No27) | 1.17702e-05 prot_P11509 [extracellular] + pmet_HMR_0935 [cytosol] -> 11-HETE [cytosol] + H2O [cytosol] + NADP+ [cytosol] | several | - | CYP2A6 | -
HMR_0936No1: (No1) | 2.17865e-05 prot_Q9HB55 [extracellular] + pmet_HMR_0936 [cytosol] -> 13-HETE [cytosol] + H2O [cytosol] + NADP+ [cytosol] | several | - | CYP3A43 | -
HMR_0936No2: (No2) | 2.17865e-05 prot_P10635 [extracellular] + pmet_HMR_0936 [cytosol] -> 13-HETE [cytosol] + H2O [cytosol] + NADP+ [cytosol] | several | - | CYP2D6 | -
HMR_0936No3: (No3) | 2.17865e-05 prot_P20815 [extracellular] + pmet_HMR_0936 [cytosol] -> 13-HETE [cytosol] + H2O [cytosol] + NADP+ [cytosol] | several | - | CYP3A5 | -
HMR_0936No4: (No4) | 2.17865e-05 prot_P33260 [extracellular] + pmet_HMR_0936 [cytosol] -> 13-HETE [cytosol] + H2O [cytosol] + NADP+ [cytosol] | several | - | CYP2C18 | -
HMR_0936No5: (No5) | 1.17702e-05 prot_P05181 [extracellular] + pmet_HMR_0936 [cytosol] -> 13-HETE [cytosol] + H2O [cytosol] + NADP+ [cytosol] | several | - | CYP2E1 | -
HMR_0936No6: (No6) | 2.17865e-05 prot_P51589 [extracellular] + pmet_HMR_0936 [cytosol] -> 13-HETE [cytosol] + H2O [cytosol] + NADP+ [cytosol] | several | - | CYP2J2 | -
HMR_0936No7: (No7) | 5.31632e-06 prot_P11511 [extracellular] + pmet_HMR_0936 [cytosol] -> 13-HETE [cytosol] + H2O [cytosol] + NADP+ [cytosol] | several | - | CYP19A1 | -
HMR_0936No8: (No8) | 2.17865e-05 prot_Q16678 [extracellular] + pmet_HMR_0936 [cytosol] -> 13-HETE [cytosol] + H2O [cytosol] + NADP+ [cytosol] | several | - | CYP1B1 | -
HMR_0936No9: (No9) | 1.17702e-05 prot_P11712 [extracellular] + pmet_HMR_0936 [cytosol] -> 13-HETE [cytosol] + H2O [cytosol] + NADP+ [cytosol] | several | - | CYP2C9 | -
HMR_0936No10: (No10) | 2.17865e-05 prot_P10632 [extracellular] + pmet_HMR_0936 [cytosol] -> 13-HETE [cytosol] + H2O [cytosol] + NADP+ [cytosol] | several | - | CYP2C8 | -
HMR_0936No11: (No11) | 2.17865e-05 prot_P04798 [extracellular] + pmet_HMR_0936 [cytosol] -> 13-HETE [cytosol] + H2O [cytosol] + NADP+ [cytosol] | several | - | CYP1A1 | -